Bile acid biosynthesis in Homo sapiens
Subsystem of SR (SysBioChalmers/EnzymeConstrained_humanModels), a genome-scale metabolic model of Homo sapiens. It holds 62 reactions and 47 genes.

1. HMR_1581, EC 1.14.13.17
   cholesterol + H+ + NADPH + O2 -> 7alpha-hydroxycholesterol + H2O + NADP+  (endoplasmic reticulum)
   Genes: CYP7A1
   Evidence: PMID 1591235, 2106520, 7288293

2. HMR_1584, EC 1.1.1.181
   7alpha-hydroxycholesterol + NAD+ -> 7alpha-hydroxycholest-4-en-3-one + H+ + NADH  (endoplasmic reticulum)
   Genes: HSD3B7

3. Cholest-5-Ene-3Beta, 7Alpha-Diol:NAD+ 3-Oxidoreductase Bile Acid Biosynthesis, EC 1.1.1.181
   25-hydroxycholesterol + NADP+ <-> 7alpha-hydroxycholest-4-en-3-one + H+ + NADPH  (endoplasmic reticulum)
   Genes: HSD3B7
   Evidence: PMID 12679481

4. HMR_1585, EC 1.1.1.181
   7alpha-hydroxycholesterol + NADP+ -> 7alpha-hydroxycholest-4-en-3-one + H+ + NADPH  (endoplasmic reticulum)
   Genes: HSD3B7
   Evidence: PMID 12679481

5. HMR_1624, EC 6.2.1.7
   3alpha,7alpha,12alpha-trihydroxy-5beta-cholestanate + ATP + CoA -> 25(R)THCA-CoA + AMP + PPi  (endoplasmic reticulum)
   Genes: SLC27A5 or SLC27A2
   Evidence: PMID 10198260, 3183523, 8301225

6. HMR_1625, EC 6.2.1.7
   3alpha,7alpha,12alpha-trihydroxy-5beta-cholestanate + ATP + CoA -> 25(R)THCA-CoA + AMP + PPi  (peroxisome)
   Genes: SLC27A5 or SLC27A2

7. HMR_1632, EC 5.1.99.4
   25(R)THCA-CoA -> 25(S)THCA-CoA  (peroxisome)
   Genes: AMACR
   Evidence: PMID 11864182, 11060344, 10709654

8. HMR_1638, EC 1.3.3.6, 1.17.99.-
   25(S)THCA-CoA + FADH2 + O2 -> 3alpha,7alpha,12alpha-trihydroxy-5beta-cholest-24-enoyl-CoA + FAD + 2 H2O  (peroxisome)
   Genes: ACOX3 or ACOX1

9. HMR_1642, EC 4.2.1.107
   3alpha,7alpha,12alpha-trihydroxy-5beta-cholest-24-enoyl-CoA + H2O -> (24R,25R)3alpha,7alpha,12alpha,24-tetrahydroxy-5beta-cholestanoyl-CoA  (peroxisome)
   Genes: ACAA1 and EHHADH and HSD17B4
   Evidence: PMID 8902629

10. HMR_1646, EC 1.1.1.35, 1.1.1.211
   (24R,25R)3alpha,7alpha,12alpha,24-tetrahydroxy-5beta-cholestanoyl-CoA + NAD+ -> 3alpha,7alpha,12alpha-trihydroxy-5beta-24-oxocholestanoyl-CoA + H+ + NADH  (peroxisome)
   Genes: ACAA1 and EHHADH and HSD17B4
   Evidence: PMID 11330072

11. HMR_1652, EC 2.3.1.176, 2.3.1.16
   3alpha,7alpha,12alpha-trihydroxy-5beta-24-oxocholestanoyl-CoA + CoA -> choloyl-CoA + propanoyl-CoA  (peroxisome)
   Genes: ACAA1 or SCP2
   Evidence: PMID 1121274, 11356164, 6378901

12. HMR_1663, EC 3.1.2.27
   choloyl-CoA + H2O -> cholate + CoA + H+  (peroxisome)
   Genes: ACOT8
   Evidence: PMID 11454857, 10944470, 10817395, 11673457

13. Hydroxysteroid (17-Beta) Dehydrogenase 4, EC 3.10.1.1
   3alpha,7alpha,12alpha-trihydroxy-5beta-cholest-24-enoyl-CoA + H+ + NADPH + O2 -> 3alpha,7alpha,12alpha-trihydroxy-5beta-24-oxocholestanoyl-CoA + H2O + NADP+  (peroxisome)
   Genes: HSD17B4

14. HMR_1639, EC 1.3.3.6, 1.17.99.-
   25(S)THCA-CoA + O2 -> 3alpha,7alpha,12alpha-trihydroxy-5beta-cholest-24-enoyl-CoA + H2O2  (peroxisome)
   Genes: ACOX3 or ACOX1
   Evidence: PMID 11356170, 8943006

15. Cholate Coenzyme A Ligase, EC 6.2.1.7
   3alpha,7alpha,12alpha-trihydroxy-5beta-cholestanate + ATP + CoA -> 25(R)THCA-CoA + AMP + PPi  (cytosol)
   Genes: SLC27A5 or SLC27A2
   Evidence: PMID 10479480, 10749848, 11980911

16. Alpha-Methylacyl Coenzyme A Racemase, EC 5.1.99.4
   25(R)THCA-CoA -> 25(S)THCA-CoA  (mitochondria)
   Genes: AMACR
   Evidence: PMID 11864182, 11060344, 10709654

17. Acyl Coenzyme A Oxidase, EC 1.3.3.6, 1.17.99.-
   25(S)THCA-CoA + O2 -> 3alpha,7alpha,12alpha-trihydroxy-5beta-cholest-24-enoyl-CoA + H2O2  (mitochondria)
   Genes: ACOX3 or ACOX1
   Evidence: PMID 10709654

18. Propanoyl Coenzyme A C-Acyltransferase, EC 2.3.1.176, 2.3.1.16
   3alpha,7alpha,12alpha-trihydroxy-5beta-24-oxocholestanoyl-CoA + CoA -> choloyl-CoA + propanoyl-CoA  (mitochondria)
   Genes: ACAA1 or SCP2
   Evidence: PMID 1121274, 11356164, 6378901

19. HMR_1662, EC 3.1.2.27
   choloyl-CoA + H2O -> cholate + CoA + H+  (mitochondria)
   Genes: ACOT8
   Evidence: PMID 11454857, 10944470, 10817395, 11673457

20. HMR_3799, EC 3.1.2.2
   H2O + propanoyl-CoA -> CoA + H+ + propanoate  (mitochondria)
   Genes: ACOT7 or ACOT2 or ACOT1
   Evidence: PMID 11013297

21. HMR_1659
   ATP [cytosol] + choloyl-CoA [cytosol] + H2O [cytosol] -> ADP [cytosol] + choloyl-CoA [peroxisome] + H+ [cytosol] + Pi [cytosol]
   Genes: IDH3G or ABCD1 or SSR4 or BCAP31
   Evidence: PMID 18619829

22. HMR_1660, EC 3.1.2.27
   choloyl-CoA + H2O -> cholate + CoA + H+  (cytosol)
   Genes: ACOT8
   Evidence: PMID 10884298

23. HMR_1673, EC 1.3.1.3, 1.3.99.6
   7alpha-hydroxycholest-4-en-3-one + H+ + NADPH -> 7alpha-hydroxy-5beta-cholestan-3-one + NADP+  (cytosol)
   Genes: AKR1D1
   Evidence: PMID 7508385

24. HMR_1676, EC 1.1.1.213, 1.1.1.50
   7alpha-hydroxy-5beta-cholestan-3-one + H+ + NADPH -> 5beta-cholestane-3alpha,7alpha-diol + NADP+  (cytosol)
   Genes: AKR1C2 or AKR1C1 or AKR1C3
   Evidence: PMID 1554355, 1591235, 3459552

25. RE1826, EC 1.1.1.1
   5beta-cholestane-3alpha,7alpha-diol + H+ + NADPH + O2 -> H2O + NADP+ + 5Beta-Cholestane-3Alpha,7Alpha,27-Triol  (cytosol)
   Evidence: PMID 11454857

26. RE1804, EC 1.5.3.11
   NAD+ + 5Beta-Cholestane-3Alpha,7Alpha,27-Triol <-> 3alpha,7alpha-dihydroxy-5beta-cholestan-26-al + H+ + NADH  (cytosol)
   Evidence: PMID 9660774

27. HMR_1684, EC 1.1.1.1
   3alpha,7alpha-dihydroxy-5beta-cholestan-26-al + H+ + NADH <-> 5beta-cholestane-3alpha,7alpha,26-triol + NAD+  (cytosol)
   Genes: ADH5
   Evidence: PMID 5487878, 6338006, 6379302

28. HMR_1692, EC 1.2.1.3
   3alpha,7alpha-dihydroxy-5beta-cholestan-26-al + H2O + NAD+ <-> 3alpha,7alpha-dihydroxy-5beta-cholestanate + 2 H+ + NADH  (cytosol)
   Genes: ALDH3A2 or ALDH1B1 or ALDH9A1
   Evidence: PMID 11182138, 8155713, 9538213

29. HMR_1697, EC 6.2.1.28, 6.2.1.7
   3alpha,7alpha-dihydroxy-5beta-cholestanate + ATP + CoA -> 25(R)DHCA-CoA + AMP + PPi  (cytosol)
   Genes: SLC27A5 or SLC27A2
   Evidence: PMID 10479480, 10749848, 11980911

30. Propionyl Coenzyme A C2-Trimethyltridecanoyltransferase, EC 2.3.1.154
   25(R)DHCA-CoA + CoA + O2 -> chenodeoxycholoyl-CoA + H2O + propanoyl-CoA  (cytosol)
   Evidence: PMID 10706581

31. HMR_1718, EC 3.1.2.2
   chenodeoxycholoyl-CoA + H2O -> chenodiol + CoA + H+  (cytosol)
   Genes: ACOT7 or ACOT2 or ACOT1
   Evidence: PMID 11673457, 11454857, 10944470, 10817395

32. HMR_1726, EC 6.2.1.7
   AMP + chenodeoxycholoyl-CoA + PPi <-> ATP + chenodiol + CoA  (cytosol)
   Genes: SLC27A5 or SLC27A2
   Evidence: PMID 10749848, 10884298, 15026425, 438652, 6173037

33. HMR_1729, EC 2.8.2.14
   chenodiol + PAPS -> H+ + PAP + sulfochenodeoxycholate  (cytosol)
   Genes: SULT2A1

34. HMR_1730, EC 3.1.6.2
   H2O + sulfochenodeoxycholate -> chenodiol + H+ + sulfate  (cytosol)
   Genes: STS
   Evidence: PMID 1606923, 10049998

35. HMR_1699, EC 6.2.1.28, 6.2.1.7
   3alpha,7alpha-dihydroxy-5beta-cholestanate + ATP + CoA -> 25(R)DHCA-CoA + AMP + PPi  (endoplasmic reticulum)
   Genes: SLC27A5 or SLC27A2
   Evidence: PMID 10198260, 12543708, 3183523

36. HMR_1700, EC 6.2.1.28, 6.2.1.7
   3alpha,7alpha-dihydroxy-5beta-cholestanate + ATP + CoA -> 25(R)DHCA-CoA + AMP + PPi  (peroxisome)
   Genes: SLC27A5 or SLC27A2
   Evidence: PMID 10198260, 12543708, 3183523

37. HMR_1703, EC 5.1.99.4
   25(R)DHCA-CoA <-> 25(S)DHCA-CoA  (peroxisome)
   Genes: AMACR
   Evidence: PMID 7649182, 11060344, 10655068

38. HMR_1704, EC 1.17.99.3
   25(S)DHCA-CoA + O2 -> 3alpha,7alpha-dihydroxy-5beta-cholest-24-enoyl-CoA + H2O2  (peroxisome)
   Genes: ACOX2
   Evidence: PMID 8943006, 8387517

39. 3Alpha, 7Alpha, 12Alpha-Trihydroxy-5Beta-Cholest-24-Enoyl Coenzyme A Hydratase, EC 4.2.1.107
   3alpha,7alpha-dihydroxy-5beta-cholest-24-enoyl-CoA + H2O -> (24R,25R)3alpha,7alpha,24-trihydroxy-5beta-cholestanoyl-CoA  (peroxisome)
   Genes: ACAA1 and EHHADH and HSD17B4
   Evidence: PMID 8902629

40. HMR_1708, EC 4.2.1.107
   (24R,25R)3alpha,7alpha,24-trihydroxy-5beta-cholestanoyl-CoA + NAD+ -> 3alpha,7alpha-dihydroxy-24-oxo-5beta-cholestanoyl coa + H+ + NADH  (peroxisome)
   Genes: ACAA1 and EHHADH and HSD17B4
   Evidence: PMID 8902629

41. HMR_1710, EC 2.3.1.176, 2.3.1.154
   3alpha,7alpha-dihydroxy-24-oxo-5beta-cholestanoyl coa + CoA -> chenodeoxycholoyl-CoA + propanoyl-CoA  (peroxisome)
   Genes: ACAA1 or SCP2
   Evidence: PMID 1703300, 10706581

42. Hydroxysteroid (17-Beta) Dehydrogenase 4
   (24R,25R)3alpha,7alpha,24-trihydroxy-5beta-cholestanoyl-CoA + 2 H+ + 2 NADPH + O2 -> 3alpha,7alpha-dihydroxy-5beta-cholest-24-enoyl-CoA + 3 H2O + 2 NADP+  (peroxisome)
   Genes: HSD17B4

43. Acyl-Coenzyme A Oxidase 2, Branched Chain, EC 1.3.3.6
   3alpha,7alpha-dihydroxy-5beta-cholest-24-enoyl-CoA + FADH2 + 0.5 O2 -> (24R,25R)3alpha,7alpha,24-trihydroxy-5beta-cholestanoyl-CoA + FAD  (peroxisome)
   Genes: ACOX2
   Evidence: PMID 11181649

44. Peroxisomal Thiolase 2, EC 2.7.7.4
   7 3alpha,7alpha-dihydroxy-5beta-cholest-24-enoyl-CoA + 3 CO2 + 8 CoA + 2 H2O -> 8 propanoyl-CoA + 7 Chenodeoxyglycocholoyl Coenzyme A  (peroxisome)
   Genes: SCP2
   Evidence: PMID 1703300

45. Alpha-Methylacyl Coenzyme A Racemase (Reductase), EC 5.1.99.4
   25(R)DHCA-CoA + 0.5 O2 -> 3alpha,7alpha-dihydroxy-5beta-cholest-24-enoyl-CoA + H2O  (peroxisome)
   Genes: AMACR

46. Propionyl Coenzyme A C2-Trimethyltridecanoyltransferase, EC 2.3.1.154
   25(R)DHCA-CoA + CoA + O2 -> chenodeoxycholoyl-CoA + H2O + propanoyl-CoA  (peroxisome)
   Genes: SCP2
   Evidence: PMID 10706581

47. HMR_1727, EC 6.2.1.7
   AMP + chenodeoxycholoyl-CoA + PPi <-> ATP + chenodiol + CoA  (endoplasmic reticulum)
   Genes: SLC27A5 or SLC27A2
   Evidence: PMID 10749848, 10884298, 15026425, 438652, 6173037

48. Cholest-5-Ene-3Beta, 7Alpha-Diol 3Beta-Dehydrogenase, EC 1.1.1.181
   cholest-5-ene-3beta,7alpha,24(S)-triol + NAD+ -> 4-cholesten-7alpha,24(S)-diol-3-one + H+ + NADH  (cytosol)
   Genes: HSD3B7
   Evidence: PMID 12679481, 11067870

49. Cholesterol 25-Hydroxylase, EC 1.14.99.38
   cholesterol + H+ + NADPH + O2 -> 26-hydroxycholesterol + H2O + NADP+  (cytosol)
   Genes: CH25H
   Evidence: PMID 9852097

50. HMR_1797, EC 1.14.13.-
   26-hydroxycholesterol + H+ + NADPH + O2 -> cholest-5-ene-3beta,7alpha,27-triol + H2O + NADP+  (cytosol)
   Genes: CYP2E1
   Evidence: PMID 11181760, 11067870, 11454857

51. Cholest-5-Ene-3Beta, 7Alpha-Diol 3Beta-Dehydrogenase, EC 1.1.1.181
   cholest-5-ene-3beta,7alpha,27-triol + NAD+ -> 4-cholesten-7alpha,27-diol-3-one + H+ + NADH  (cytosol)
   Genes: HSD3B7
   Evidence: PMID 12679481, 11067870

52. HMR_1802, EC 1.14.13.-
   5beta-cholestan-3alpha,7alpha,12alpha-triol + H+ + NADPH + O2 <-> 5beta-cholestane-3alpha,7alpha,12alpha,27-tetraol + H2O + NADP+  (mitochondria)
   Genes: CYP2E1
   Evidence: PMID 9660774, 9210654

53. HMR_1813, EC 1.1.1.-
   3alpha,7alpha,12alpha,25-tetrahydroxy-5beta-cholestane-24-one + H+ + NADPH <-> 5beta-cholestane-3alpha,7alpha,12alpha,24s,25-pentol + NADP+  (endoplasmic reticulum)
   Genes: HSD3B7 or HTATIP2 or RDH10 or CBR4 or CTBP1 or RDH13 or BDH2 or HSD11B1L or WWOX or AKR1C1 or ADH5 or HSD17B11 or HSD17B8 or RDH14
   Evidence: PMID 9931427, 10706592

54. HMR_1832, EC 6.2.1.7
   3alpha,12alpha-dihydroxy-5beta-cholanate + ATP + CoA <-> AMP + deoxycholoyl-CoA + PPi  (cytosol)
   Genes: SLC27A5 or SLC27A2
   Evidence: PMID 6639941

55. HMR_1833, EC 6.2.1.7
   3alpha,12alpha-dihydroxy-5beta-cholanate + ATP + CoA <-> AMP + deoxycholoyl-CoA + PPi  (endoplasmic reticulum)
   Genes: SLC27A5 or SLC27A2
   Evidence: PMID 6639941

56. HMR_1846, EC 2.8.2.14
   glycolithocholate + PAPS -> H+ + PAP + sulfoglycolithocholate  (cytosol)
   Genes: SULT2A1

57. HMR_3908, EC 1.13.11.20
   cysteine + O2 -> 3-sulfinoalanine + 2 H+  (cytosol)
   Genes: CDO1
   Evidence: PMID 7524679

58. HMR_3910, EC 4.1.1.15, 4.1.1.29
   3-sulfinoalanine + 2 H+ -> CO2 + hypotaurine  (cytosol)
   Genes: GAD1 or CSAD
   Evidence: PMID 1516767, 6128735, 6956856

59. HMR_4679, EC 1.13.11.19
   cysteamine + O2 -> H+ + hypotaurine  (cytosol)
   Genes: ADO
   Evidence: PMID 17153586, 17581819, 3657558

60. HMR_8065, EC 4.1.1.15, 4.1.1.29
   H+ + L-cysteate -> CO2 + taurine  (cytosol)
   Genes: GAD1 or CSAD

61. Aldehyde Dehydrogenase (NAD+), EC 1.2.1.3
   3alpha,7alpha,12alpha-trihydroxy-5beta-cholestanate + 2 H+ + NADH <-> H2O + NAD+ + 3alpha,7alpha,12alpha-trihydroxy-5beta-cholestan-27-al  (cytosol)
   Genes: ALDH9A1
   Evidence: PMID 1591235

62. Aldehyde Dehydrogenase (NAD+), EC 1.2.1.3
   3alpha,7alpha,12alpha-trihydroxy-5beta-cholestanate + 2 H+ + NADH -> 3alpha,7alpha,12alpha-trihydroxy-5beta-cholestan-27-al + H2O + NAD+  (mitochondria)
   Genes: ALDH1B1
   Evidence: PMID 1591235

Genes: CYP7A1, HSD3B7, SLC27A5, SLC27A2, AMACR, ACOX3, ACOX1, ACAA1, EHHADH, HSD17B4, SCP2, IDH3G, ABCD1, SSR4, BCAP31, ACOT8, AKR1D1, AKR1C2, AKR1C1, AKR1C3, ADH5, ALDH3A2, ALDH1B1, ALDH9A1, ACOX2, ACOT7, ACOT2, ACOT1, SULT2A1, STS, CH25H, CYP2E1, HTATIP2, RDH10, CBR4, CTBP1, RDH13, BDH2, HSD11B1L, WWOX, HSD17B11, HSD17B8, RDH14, CDO1, GAD1, CSAD, ADO